Phosphatidylethanolamine Biosynthesis PE(20:3(5Z,8Z,11Z)/20:4(8Z,11Z,14Z,17Z)) (SMP0082572, PW083590)

Organism: Bos taurus
Category: Metabolite Pathway / Metabolic
Propagated by homology from SMP0015508

Description:
Phosphatidylethanolamines (PE) are a class of phospholipids that incorporate a phosphoric acid headgroup into a diacylglycerol backbone. They are the second most abundant phospholipid in eukaryotic cell membranes, and contrary to phosphatidylcholine, it is concentrated with phosphatidylserine in the cell membrane's inner leaflet. In the visualization, all enzymes that are dark green in colour are membrane-localized. The first pathway synthesizes phosphatidylethanolamine from ethanolamine via the Kennedy pathway. First, the cytosol-localized enzyme choline/ethanolamine kinase catalyzes the conversion of choline into phosphocholine. Second, choline-phosphate cytidylyltransferase, localized to the endoplasmic reticulum membrane, catalyzes the conversion of phosphocholine to CDP-choline. Last, choline/ethanolaminephosphotransferase catalyzes phosphatidylcholine biosynthesis from CDP-choline. It requires either magnesium or manganese ions as cofactors. Phosphatidylethanolamine is also synthesized from phosphatidylserine at the mitochondrial inner membrane by phosphatidylserine decarboxylase. Phosphatidylserine, itself, is synthesized using a base-exchange reaction with phosphatidylcholine. This reaction is catalyzed by phosphatidylserine synthase which is located in the endoplasmic reticulum membrane.

Reactions and transport:
1. L-Serine + PC(20:3(5Z,8Z,11Z)/20:4(8Z,11Z,14Z,17Z)) => PS(20:3(5Z,8Z,11Z)/20:4(8Z,11Z,14Z,17Z)) + Choline; catalysed by Phosphatidylserine synthase 1 (PTDSS1); EC 2.7.8.-
2. Transport: PS(20:3(5Z,8Z,11Z)/20:4(8Z,11Z,14Z,17Z)) [Endoplasmic Reticulum Membrane] => PS(20:3(5Z,8Z,11Z)/20:4(8Z,11Z,14Z,17Z)) [Mitochondrial Inner Membrane]
3. PS(20:3(5Z,8Z,11Z)/20:4(8Z,11Z,14Z,17Z)) => PE(20:3(5Z,8Z,11Z)/20:4(8Z,11Z,14Z,17Z)) + Carbon dioxide; catalysed by Phosphatidylserine decarboxylase proenzyme, mitochondrial (PISD)
4. Transport: PE(20:3(5Z,8Z,11Z)/20:4(8Z,11Z,14Z,17Z)) [Endoplasmic Reticulum Membrane] => PE(20:3(5Z,8Z,11Z)/20:4(8Z,11Z,14Z,17Z)) [Mitochondrial Inner Membrane]
5. Ethanolamine + Adenosine triphosphate => Adenosine diphosphate + Hydrogen Ion + O-Phosphoethanolamine; catalysed by Choline kinase alpha (CHKA); EC 2.7.1.82
6. Cytidine triphosphate + O-Phosphoethanolamine => CDP-Ethanolamine + Pyrophosphate; catalysed by Ethanolamine-phosphate cytidylyltransferase (PCYT2); EC 2.7.7.14
7. CDP-Ethanolamine + DG(20:3(5Z,8Z,11Z)/20:4(8Z,11Z,14Z,17Z)/0:0) => Cytidine monophosphate + PE(20:3(5Z,8Z,11Z)/20:4(8Z,11Z,14Z,17Z)); catalysed by Ethanolaminephosphotransferase 1 (SELENOI)

Linked pathways:
Phosphatidylcholine Biosynthesis via PC(20:3(5Z,8Z,11Z)/20:4(8Z,11Z,14Z,17Z))

Proteins:
Phosphatidylserine decarboxylase proenzyme, mitochondrial (PISD, Q58DH2); Ethanolamine-phosphate cytidylyltransferase (PCYT2, Q5EA75); Choline kinase alpha (CHKA, F1MI39); Phosphatidylserine synthase 1 (PTDSS1, Q2KHY9); Ethanolaminephosphotransferase 1 (SELENOI, Q17QM4)

Metabolites:
Adenosine diphosphate; Adenosine triphosphate; CDP-Ethanolamine; Carbon dioxide; Choline; Cytidine monophosphate; Cytidine triphosphate; DG(20:3(5Z,8Z,11Z)/20:4(8Z,11Z,14Z,17Z)/0:0); Ethanolamine; Hydrogen Ion; L-Serine; O-Phosphoethanolamine; PC(20:3(5Z,8Z,11Z)/20:4(8Z,11Z,14Z,17Z)); PE(20:3(5Z,8Z,11Z)/20:4(8Z,11Z,14Z,17Z)); PS(20:3(5Z,8Z,11Z)/20:4(8Z,11Z,14Z,17Z)); Pyrophosphate

References:
PMID 19393038, PMID 16305752, PMID 6859873